# Cardiolipin Biosynthesis CL(10:0/11:0/12:0/23:0) (SMP0175915, PW177607)

Organism: Homo sapiens
Category: Metabolic

## Reactions among these elements
1. Dihydroxyacetone phosphate + NADH => Glycerol 3-phosphate + NAD; enzyme: Glycerol-3-phosphate dehydrogenase [NAD(+)], cytoplasmic (GPD1)
2. Decanoyl-CoA + Glycerol 3-phosphate => Coenzyme A + LysoPA(10:0/0:0); enzyme: Glycerol-3-phosphate acyltransferase (GPAM), glycerol-3-phosphate acyltransferase

## Proteins
Glycerol-3-phosphate dehydrogenase [NAD(+)], cytoplasmic (GPD1, P21695); 1-Acyl-sn-glycerol-3-phosphate acyltransferase epsilon (AGPAT5, Q9NUQ2); Phosphatidate cytidylyltransferase 2 (CDS2, O95674); CDP-diacylglycerol--glycerol-3-phosphate 3-phosphatidyltransferase, mitochondrial (PGS1, Q32NB8); Phosphatidylglycerophosphatase and protein-tyrosine phosphatase 1 (PTPMT1, Q8WUK0); Cardiolipin synthase (CRLS1, Q9UJA2); Glycerol-3-phosphate acyltransferase

## Genes in the diagram
GPAM

## Metabolites
Coenzyme A; Cytidine monophosphate; Cytidine triphosphate; Decanoyl-CoA; Dihydroxyacetone phosphate; Glycerol 3-phosphate; Hydrogen Ion; LysoPA(10:0/0:0); NAD; NADH; PG(16:0/16:0); Phosphate; Pyrophosphate; Undecanoyl-CoA; Water

## Summary
Cardiolipin (CL) is an important component of the inner mitochondrial membrane where it constitutes about 20% of the total lipid composition. It is essential for the optimal function of numerous enzymes that are involved in mitochondrial energy metabolism (Wikipedia). Cardiolipin biosynthesis occurs mainly in the mitochondria, but there also exists an alternative synthesis route for CDP-diacylglycerol that takes place in the endoplasmic reticulum. This second route may supplement this pathway. All membrane-localized enzymes are coloured dark green in the image. First, dihydroxyacetone phosphate (or glycerone phosphate) from glycolysis is used by the cytosolic enzyme glycerol-3-phosphate dehydrogenase [NAD(+)] to synthesize sn-glycerol 3-phosphate. Second, the mitochondrial outer membrane enzyme glycerol-3-phosphate acyltransferase esterifies an acyl-group to the sn-1 position of sn-glycerol 3-phosphate to form 1-acyl-sn-glycerol 3-phosphate (lysophosphatidic acid or LPA). Third, the enzyme 1-acyl-sn-glycerol-3-phosphate acyltransferase converts LPA into phosphatidic acid (PA or 1,2-diacyl-sn-glycerol 3-phosphate) by esterifying an acyl-group to the sn-2 position of the glycerol backbone. PA is then transferred to the inner mitochondrial membrane to continue cardiolipin synthesis. Fourth, magnesium-dependent phosphatidate cytidylyltransferase catalyzes the conversion of PA into CDP-diacylglycerol. Fifth, CDP-diacylglycerol--glycerol-3-phosphate 3-phosphatidyltransferase synthesizes phosphatidylglycerophosphate (PGP). Sixth, phosphatidylglycerophosphatase and protein-tyrosine phosphatase dephosphorylates PGP to form phosphatidylglycerol (PG). Last, cardiolipin synthase catalyzes the synthesis of cardiolipin by transferring a phosphatidyl group from a second CDP-diacylglycerol to PG. It requires a divalent metal cation cofactor.

## References
PMID 16678169, PMID 21173190, PMID 22409430, PMID 18238778, PMID 24549054, PMID 7772607, PMID 14702039, PMID 17974005